# Biosynthesis of unsaturated fatty acids - Allobosea sp. 685
KEGG pathway bose01040
Organism: Allobosea sp. 685 (Prokaryotes > Bacteria > Alphaproteobacteria > Allobosea)
Genes are placed on KEGG's reference pathway by orthology. The organism may not use every step.
Only part of this genome's gene assignments is listed here.
Class: Metabolism > Lipid metabolism

Reactions:
- Palmitoyl-CoA => Hexadecanoic acid. Palmitoyl-CoA + H2O <=> CoA + Hexadecanoic acid (R01274, EC 3.1.2.20). Catalysed by acyl-CoA thioesterase II: tesB (RMR04_30880).
